One subsystem of Path2Models BMID000000140266, a genome-scale metabolic model of Caldicellulosiruptor saccharolyticus (strain ATCC 43494 / DSM 8903): 2 reactions and 3 genes.
The model assigns no subsystems; reactions are grouped by the KEGG pathway of their KEGG reaction, so a group may be only a fragment of its pathway. Arrows are two-way because the pipeline did not curate directions.

- H(+) + pyridoxal 5'-phosphate + 3 H2O + L-glutamate + phosphate <-> D-ribulose 5-phosphate(2-) + L-glutamine zwitterion + D-glyceraldehyde 3-phosphate in the intracellular. Pyridoxal 5-phosphate synthase (EC 4.3.3.6), encoded by Csac_1037 or Csac_1036.
- H2O + 4-(phosphonooxy)-L-threonine <-> 4-hydroxy-L-threonine + phosphate in the intracellular. O-Phospho-4-hydroxy-L-threonine phospho-lyase (adding water) (EC 4.2.3.1), encoded by Csac_1221.

Genes: Csac_1037, Csac_1036, Csac_1221

Subsystem: Vitamin B6 metabolism